# Biosynthesis of secondary metabolites - Sphingopyxis macrogoltabida EY-1 (part 1 of 3)
KEGG pathway smag01110
Organism: Sphingopyxis macrogoltabida EY-1 (Prokaryotes > Bacteria > Alphaproteobacteria > Sphingopyxis)
Genes are placed on KEGG's reference pathway by orthology. The organism may not use every step.
Class: Pathway map

## Valine/isoleucine biosynthesis, pyruvate => valine / 2-oxobutanoate => isoleucine (module M00019, complete in this genome)
(1) Pyruvate <=> (S)-2-Acetolactate. (S)-2-Acetolactate + CO2 <=> 2 Pyruvate (R00226, EC 2.2.1.6). Catalysed by acetolactate synthase I/II/III large subunit: AN936_00660, AN936_11430, AN936_15145; acetolactate synthase I/III small subunit: AN936_11435.
(2) (S)-2-Acetolactate <=> 3-Hydroxy-3-methyl-2-oxobutanoic acid (R05071, EC 1.1.1.86). Catalysed by ketol-acid reductoisomerase: AN936_11440.
(3) 3-Hydroxy-3-methyl-2-oxobutanoic acid <=> (R)-2,3-Dihydroxy-3-methylbutanoate. (R)-2,3-Dihydroxy-3-methylbutanoate + NADP+ <=> 3-Hydroxy-3-methyl-2-oxobutanoic acid + NADPH + H+ (R04440, EC 1.1.1.86). Catalysed by ketol-acid reductoisomerase: AN936_11440.
- Alternative to steps 2-3: (S)-2-Acetolactate => (R)-2,3-Dihydroxy-3-methylbutanoate. (R)-2,3-Dihydroxy-3-methylbutanoate + NADP+ <=> (S)-2-Acetolactate + NADPH + H+ (R04439, EC 1.1.1.86). Catalysed by ketol-acid reductoisomerase: AN936_11440.
(4) (R)-2,3-Dihydroxy-3-methylbutanoate <=> 3-Methyl-2-oxobutanoic acid. (R)-2,3-Dihydroxy-3-methylbutanoate <=> 3-Methyl-2-oxobutanoic acid + H2O (R04441, EC 4.2.1.9). Catalysed by dihydroxy-acid dehydratase: AN936_07610.
(5) 3-Methyl-2-oxobutanoic acid <=> L-Valine. L-Valine + 2-Oxoglutarate <=> 3-Methyl-2-oxobutanoic acid + L-Glutamate (R01214, EC 2.6.1.42). Catalysed by branched-chain amino acid aminotransferase: AN936_06205.
(6) New starting compound: 2-Oxobutanoate <=> (S)-2-Aceto-2-hydroxybutanoate. Pyruvate + 2-Oxobutanoate <=> (S)-2-Aceto-2-hydroxybutanoate + CO2 (R08648, EC 2.2.1.6). Catalysed by acetolactate synthase I/II/III large subunit: AN936_00660, AN936_11430, AN936_15145; acetolactate synthase I/III small subunit: AN936_11435.
(7) (S)-2-Aceto-2-hydroxybutanoate <=> (R)-3-Hydroxy-3-methyl-2-oxopentanoate (R05069, EC 1.1.1.86). Catalysed by ketol-acid reductoisomerase: AN936_11440.
(8) (R)-3-Hydroxy-3-methyl-2-oxopentanoate <=> (R)-2,3-Dihydroxy-3-methylpentanoate. (R)-2,3-Dihydroxy-3-methylpentanoate + NADP+ <=> (R)-3-Hydroxy-3-methyl-2-oxopentanoate + NADPH + H+ (R05068, EC 1.1.1.86). Catalysed by ketol-acid reductoisomerase: AN936_11440.
(9) (R)-2,3-Dihydroxy-3-methylpentanoate <=> (S)-3-Methyl-2-oxopentanoic acid. (R)-2,3-Dihydroxy-3-methylpentanoate <=> (S)-3-Methyl-2-oxopentanoic acid + H2O (R05070, EC 4.2.1.9). Catalysed by dihydroxy-acid dehydratase: AN936_07610.
(10) (S)-3-Methyl-2-oxopentanoic acid <=> L-Isoleucine. L-Isoleucine + 2-Oxoglutarate <=> (S)-3-Methyl-2-oxopentanoic acid + L-Glutamate (R02199, EC 2.6.1.42). Catalysed by branched-chain amino acid aminotransferase: AN936_06205.

## Histidine biosynthesis, PRPP => histidine (module M00026, complete in this genome)
(1) 5-Phospho-alpha-D-ribose 1-diphosphate <=> 1-(5-Phospho-D-ribosyl)-ATP. 1-(5-Phospho-D-ribosyl)-ATP + Diphosphate <=> ATP + 5-Phospho-alpha-D-ribose 1-diphosphate (R01071, EC 2.4.2.17). Catalysed by ATP phosphoribosyltransferase: hisG (AN936_13665); ATP phosphoribosyltransferase regulatory subunit: AN936_15545.
(2) 1-(5-Phospho-D-ribosyl)-ATP <=> Phosphoribosyl-AMP. 1-(5-Phospho-D-ribosyl)-ATP + H2O <=> Phosphoribosyl-AMP + Diphosphate (R04035, EC 3.6.1.31). Catalysed by phosphoribosyl-ATP pyrophosphohydrolase: AN936_18910.
(3) Phosphoribosyl-AMP <=> 5-(5-Phospho-D-ribosylaminoformimino)-1-(5-phosphoribosyl)-imidazole-4-carboxamide. Phosphoribosyl-AMP + H2O <=> 5-(5-Phospho-D-ribosylaminoformimino)-1-(5-phosphoribosyl)-imidazole-4-carboxamide (R04037, EC 3.5.4.19). Catalysed by phosphoribosyl-AMP cyclohydrolase: AN936_08530.
(4) 5-(5-Phospho-D-ribosylaminoformimino)-1-(5-phosphoribosyl)-imidazole-4-carboxamide <=> N-(5'-Phospho-D-1'-ribulosylformimino)-5-amino-1-(5''-phospho-D-ribosyl)-4-imidazolecarboxamide (R04640, EC 5.3.1.16). Catalysed by phosphoribosylformimino-5-aminoimidazole carboxamide ribotide isomerase: AN936_00535.
(5) N-(5'-Phospho-D-1'-ribulosylformimino)-5-amino-1-(5''-phospho-D-ribosyl)-4-imidazolecarboxamide <=> D-erythro-1-(Imidazol-4-yl)glycerol 3-phosphate. N-(5'-Phospho-D-1'-ribulosylformimino)-5-amino-1-(5''-phospho-D-ribosyl)-4-imidazolecarboxamide + L-Glutamine <=> D-erythro-1-(Imidazol-4-yl)glycerol 3-phosphate + 1-(5'-Phosphoribosyl)-5-amino-4-imidazolecarboxamide + L-Glutamate (R04558, EC 4.3.2.10). Catalysed by imidazole glycerol-phosphate synthase subunit HisF: AN936_00540; imidazole glycerol-phosphate synthase subunit HisH: AN936_00530.
(6) D-erythro-1-(Imidazol-4-yl)glycerol 3-phosphate <=> 3-(Imidazol-4-yl)-2-oxopropyl phosphate. D-erythro-1-(Imidazol-4-yl)glycerol 3-phosphate <=> 3-(Imidazol-4-yl)-2-oxopropyl phosphate + H2O (R03457, EC 4.2.1.19). Catalysed by imidazoleglycerol-phosphate dehydratase: AN936_00525.
(7) 3-(Imidazol-4-yl)-2-oxopropyl phosphate <=> L-Histidinol phosphate. L-Histidinol phosphate + 2-Oxoglutarate <=> 3-(Imidazol-4-yl)-2-oxopropyl phosphate + L-Glutamate (R03243, EC 2.6.1.9). Catalysed by histidinol-phosphate aminotransferase: AN936_20270.
(8) L-Histidinol phosphate <=> L-Histidinol. L-Histidinol phosphate + H2O <=> L-Histidinol + Orthophosphate (R03013, EC 3.1.3.15). Catalysed by histidinol-phosphatase: AN936_20840.
(9) L-Histidinol <=> L-Histidinal. L-Histidinol + NAD+ <=> L-Histidinal + NADH + H+ (R03012, EC 1.1.1.23). Catalysed by histidinol dehydrogenase: AN936_13660.
(10) L-Histidinal <=> L-Histidine. L-Histidinal + H2O + NAD+ <=> L-Histidine + NADH + H+ (R01163, EC 1.1.1.23). Catalysed by histidinol dehydrogenase: AN936_13660.

## Shikimate pathway, phosphoenolpyruvate + erythrose-4P => chorismate (module M00022, complete in this genome)
(1) Phosphoenolpyruvate + D-Erythrose 4-phosphate <=> 2-Dehydro-3-deoxy-D-arabino-heptonate 7-phosphate. Phosphoenolpyruvate + D-Erythrose 4-phosphate + H2O <=> 2-Dehydro-3-deoxy-D-arabino-heptonate 7-phosphate + Orthophosphate (R01826, EC 2.5.1.54). Catalysed by 3-deoxy-7-phosphoheptulonate synthase: AN936_01450.
(2) 2-Dehydro-3-deoxy-D-arabino-heptonate 7-phosphate <=> 3-Dehydroquinate. 2-Dehydro-3-deoxy-D-arabino-heptonate 7-phosphate <=> 3-Dehydroquinate + Orthophosphate (R03083, EC 4.2.3.4). Catalysed by 3-dehydroquinate synthase: AN936_15945.
(3) 3-Dehydroquinate <=> 3-Dehydroshikimate. 3-Dehydroquinate <=> 3-Dehydroshikimate + H2O (R03084, EC 4.2.1.10). Catalysed by 3-dehydroquinate dehydratase II: AN936_12205.
(4) 3-Dehydroshikimate <=> Shikimate. Shikimate + NADP+ <=> 3-Dehydroshikimate + NADPH + H+ (R02413, EC 1.1.1.25). Catalysed by shikimate dehydrogenase: AN936_20535.
(5) Shikimate <=> Shikimate 3-phosphate. ATP + Shikimate <=> ADP + Shikimate 3-phosphate (R02412, EC 2.7.1.71). Catalysed by shikimate kinase: AN936_15940.
(6) Shikimate 3-phosphate <=> 5-O-(1-Carboxyvinyl)-3-phosphoshikimate. Phosphoenolpyruvate + Shikimate 3-phosphate <=> Orthophosphate + 5-O-(1-Carboxyvinyl)-3-phosphoshikimate (R03460, EC 2.5.1.19). Catalysed by 3-phosphoshikimate 1-carboxyvinyltransferase: AN936_06625.
(7) 5-O-(1-Carboxyvinyl)-3-phosphoshikimate <=> Chorismate. 5-O-(1-Carboxyvinyl)-3-phosphoshikimate <=> Chorismate + Orthophosphate (R01714, EC 4.2.3.5). Catalysed by chorismate synthase: AN936_15010.

## Tryptophan biosynthesis, chorismate => tryptophan (module M00023, complete in this genome)
(1) Chorismate <=> Anthranilate. Chorismate + Ammonia <=> Anthranilate + Pyruvate + H2O (R00985, EC 4.1.3.27). Catalysed by anthranilate synthase component I: AN936_07510; anthranilate synthase component II: AN936_07505. Alternatively: Chorismate + L-Glutamine <=> Anthranilate + Pyruvate + L-Glutamate (R00986, EC 4.1.3.27). Catalysed by anthranilate synthase component I: AN936_07510; anthranilate synthase component II: AN936_07505.
(2) Anthranilate <=> N-(5-Phospho-D-ribosyl)anthranilate. N-(5-Phospho-D-ribosyl)anthranilate + Diphosphate <=> Anthranilate + 5-Phospho-alpha-D-ribose 1-diphosphate (R01073, EC 2.4.2.18). Catalysed by anthranilate phosphoribosyltransferase: AN936_07500.
(3) N-(5-Phospho-D-ribosyl)anthranilate <=> 1-(2-Carboxyphenylamino)-1-deoxy-D-ribulose 5-phosphate (R03509, EC 5.3.1.24). Catalysed by phosphoribosylanthranilate isomerase: AN936_08775.
(4) 1-(2-Carboxyphenylamino)-1-deoxy-D-ribulose 5-phosphate <=> Indoleglycerol phosphate. 1-(2-Carboxyphenylamino)-1-deoxy-D-ribulose 5-phosphate <=> Indoleglycerol phosphate + CO2 + H2O (R03508, EC 4.1.1.48). Catalysed by indole-3-glycerol phosphate synthase: AN936_07495.
(5) Indoleglycerol phosphate <=> L-Tryptophan. L-Serine + Indoleglycerol phosphate <=> L-Tryptophan + D-Glyceraldehyde 3-phosphate + H2O (R02722, EC 4.2.1.20). Catalysed by tryptophan synthase alpha chain: trpA (AN936_08760); tryptophan synthase beta chain: AN936_08770.

## Glyoxylate cycle (module M00012, complete in this genome)
(1) Acetyl-CoA + Oxaloacetate <=> Citrate. Citrate + CoA <=> Acetyl-CoA + H2O + Oxaloacetate (R00351, EC 2.3.3.1, 2.3.3.5). Catalysed by citrate synthase: gltA (AN936_07465); 2-methylcitrate synthase: AN936_11310.
(2) Citrate <=> cis-Aconitate. Citrate <=> cis-Aconitate + H2O (R01325, EC 4.2.1.3). Catalysed by aconitate hydratase A / 2-methylisocitrate dehydratase: AN936_05845.
(3) cis-Aconitate <=> Isocitrate. Isocitrate <=> cis-Aconitate + H2O (R01900, EC 4.2.1.3). Catalysed by aconitate hydratase A / 2-methylisocitrate dehydratase: AN936_05845.
(4) Isocitrate <=> Glyoxylate. Isocitrate <=> Succinate + Glyoxylate (R00479, EC 4.1.3.1). Catalysed by isocitrate/methylisocitrate lyase: AN936_09940.
(5) Acetyl-CoA + Glyoxylate <=> (S)-Malate. (S)-Malate + CoA <=> Acetyl-CoA + H2O + Glyoxylate (R00472, EC 2.3.3.9). Catalysed by malate synthase: AN936_04355, AN936_24215.
(6) (S)-Malate <=> Oxaloacetate. (S)-Malate + NAD+ <=> Oxaloacetate + NADH + H+ (R00342, EC 1.1.1.37). Catalysed by malate dehydrogenase: AN936_01325.

## Threonine biosynthesis, aspartate => homoserine => threonine (module M00018, complete in this genome)
(1) L-Aspartate <=> 4-Phospho-L-aspartate. ATP + L-Aspartate <=> ADP + 4-Phospho-L-aspartate (R00480, EC 2.7.2.4). Catalysed by aspartate kinase: AN936_05680, AN936_13970.
(2) 4-Phospho-L-aspartate <=> L-Aspartate 4-semialdehyde. L-Aspartate 4-semialdehyde + Orthophosphate + NADP+ <=> 4-Phospho-L-aspartate + NADPH + H+ (R02291, EC 1.2.1.11). Catalysed by aspartate-semialdehyde dehydrogenase: AN936_16380.
(3) L-Aspartate 4-semialdehyde <=> L-Homoserine. L-Homoserine + NAD+ <=> L-Aspartate 4-semialdehyde + NADH + H+ (R01773, EC 1.1.1.3). Catalysed by homoserine dehydrogenase: AN936_19085. Alternatively: L-Homoserine + NADP+ <=> L-Aspartate 4-semialdehyde + NADPH + H+ (R01775, EC 1.1.1.3). Catalysed by homoserine dehydrogenase: AN936_19085.
(4) L-Homoserine <=> O-Phospho-L-homoserine. ATP + L-Homoserine <=> ADP + O-Phospho-L-homoserine (R01771, EC 2.7.1.39). Catalysed by homoserine kinase type II: AN936_07285.
(5) O-Phospho-L-homoserine <=> L-Threonine. O-Phospho-L-homoserine + H2O <=> L-Threonine + Orthophosphate (R01466, EC 4.2.3.1). Catalysed by threonine synthase: AN936_10630.

## Lycopene biosynthesis, geranylgeranyl-PP => lycopene (module M00097, complete in this genome)
(1) Geranylgeranyl diphosphate <=> Prephytoene diphosphate. 2 Geranylgeranyl diphosphate <=> Diphosphate + Prephytoene diphosphate (R02065, EC 2.5.1.32). Catalysed by 15-cis-phytoene synthase: AN936_02675, AN936_10160.
(2) Prephytoene diphosphate <=> 15-cis-Phytoene. Prephytoene diphosphate <=> Diphosphate + 15-cis-Phytoene (R04218, EC 2.5.1.32). Catalysed by 15-cis-phytoene synthase: AN936_02675, AN936_10160.
(3) 15-cis-Phytoene <=> 15,9'-dicis-Phytofluene. Reaction R09653. No gene is listed for this step.
(4) 15,9'-dicis-Phytofluene <=> 9,15,9'-tricis-zeta-Carotene. Reaction R09654. No gene is listed for this step.
(5) 9,15,9'-tricis-zeta-Carotene <=> 9,9'-dicis-zeta-Carotene. Reaction R09655. No gene is listed for this step.
(6) 9,9'-dicis-zeta-Carotene <=> 7,9,9'-tricis-Neurosporene. Reaction R09656. No gene is listed for this step.
(7) 7,9,9'-tricis-Neurosporene <=> 7,9,7',9'-tetracis-Lycopene. Reaction R09658. No gene is listed for this step.
(8) 7,9,7',9'-tetracis-Lycopene <=> Lycopene. Reaction R07512. No gene is listed for this step.
(9) From the product of step 2: 15-cis-Phytoene <=> all-trans-Phytofluene. 15-cis-Phytoene + Acceptor <=> all-trans-Phytofluene + Reduced acceptor (R09692, EC 1.3.99.28, 1.3.99.29, 1.3.99.31). Catalysed by phytoene desaturase: AN936_02665.
(10) all-trans-Phytofluene <=> all-trans-zeta-Carotene. all-trans-Phytofluene + Acceptor <=> all-trans-zeta-Carotene + Reduced acceptor (R04787, EC 1.3.99.28, 1.3.99.29, 1.3.99.31). Catalysed by phytoene desaturase: AN936_02665.
(11) all-trans-zeta-Carotene <=> all-trans-Neurosporene. all-trans-zeta-Carotene + Reduced acceptor + Oxygen <=> all-trans-Neurosporene + 2 H2O + Acceptor (R04798, EC 1.3.99.26, 1.3.99.28, 1.3.99.31). Catalysed by phytoene desaturase: AN936_02665.
(12) all-trans-Neurosporene <=> Lycopene. all-trans-Neurosporene + Reduced acceptor + Oxygen <=> Lycopene + Acceptor + 2 H2O (R04800, EC 1.3.99.26, 1.3.99.31). Catalysed by phytoene desaturase: AN936_02665.

## Leucine biosynthesis, 2-oxoisovalerate => 2-oxoisocaproate (module M00432, complete in this genome)
(1) 3-Methyl-2-oxobutanoic acid + Acetyl-CoA <=> alpha-Isopropylmalate. alpha-Isopropylmalate + CoA <=> Acetyl-CoA + 3-Methyl-2-oxobutanoic acid + H2O (R01213, EC 2.3.3.13). Catalysed by 2-isopropylmalate synthase: AN936_11500.
(2) alpha-Isopropylmalate <=> (2R,3S)-3-Isopropylmalate. alpha-Isopropylmalate <=> 2-Isopropylmaleate + H2O (R03968, EC 4.2.1.33). Catalysed by 3-isopropylmalate/(R)-2-methylmalate dehydratase large subunit: AN936_12385, AN936_14075, AN936_16190; 3-isopropylmalate/(R)-2-methylmalate dehydratase small subunit: AN936_12380, AN936_14070, AN936_16195. Then: (2R,3S)-3-Isopropylmalate <=> 2-Isopropylmaleate + H2O (R04001, EC 4.2.1.33). Catalysed by 3-isopropylmalate/(R)-2-methylmalate dehydratase large subunit: AN936_12385, AN936_14075, AN936_16190; 3-isopropylmalate/(R)-2-methylmalate dehydratase small subunit: AN936_12380, AN936_14070, AN936_16195.
(3) (2R,3S)-3-Isopropylmalate => 4-Methyl-2-oxopentanoate. (2R,3S)-3-Isopropylmalate + NAD+ <=> (2S)-2-Isopropyl-3-oxosuccinate + NADH + H+ (R04426, EC 1.1.1.85). Catalysed by 3-isopropylmalate dehydrogenase: AN936_09110. Then: 4-Methyl-2-oxopentanoate + CO2 <=> (2S)-2-Isopropyl-3-oxosuccinate (R01652). Non-enzymatic.

## Zeaxanthin biosynthesis, lycopene => beta-carotene => zeaxanthin (module M01045, complete in this genome)
(1) Lycopene <=> gamma-Carotene (R05341, EC 5.5.1.19). Catalysed by lycopene beta-cyclase: AN936_02660.
(2) gamma-Carotene <=> beta-Carotene (R03824, EC 5.5.1.19). Catalysed by lycopene beta-cyclase: AN936_02660.
(3) beta-Carotene <=> beta-Cryptoxanthin. beta-Carotene + 2 Reduced ferredoxin + H+ + Oxygen <=> beta-Cryptoxanthin + 2 Oxidized ferredoxin + H2O (R07558, EC 1.14.15.24). Catalysed by beta-carotene 3-hydroxylase: AN936_16185.
(4) beta-Cryptoxanthin <=> Zeaxanthin. beta-Cryptoxanthin + 2 Reduced ferredoxin + H+ + Oxygen <=> Zeaxanthin + 2 Oxidized ferredoxin + H2O (R07559, EC 1.14.15.24). Catalysed by beta-carotene 3-hydroxylase: AN936_16185.

## Phenylalanine biosynthesis, chorismate => phenylpyruvate => phenylalanine (module M00024, complete in this genome)
(1) Chorismate <=> Prephenate (R01715, EC 5.4.99.5). Catalysed by chorismate mutase: AN936_10235.
(2) Prephenate <=> Phenylpyruvate. Prephenate <=> Phenylpyruvate + H2O + CO2 (R01373, EC 4.2.1.51). Catalysed by prephenate dehydratase: AN936_15510.
(3) Phenylpyruvate <=> L-Phenylalanine. L-Phenylalanine + 2-Oxoglutarate <=> Phenylpyruvate + L-Glutamate (R00694, EC 2.6.1.1, 2.6.1.57, 2.6.1.9). Catalysed by aspartate aminotransferase: AN936_16960; histidinol-phosphate aminotransferase: AN936_20270; aromatic-amino-acid transaminase: AN936_02925.

## Tyrosine biosynthesis, chorismate => arogenate => tyrosine (module M00040, complete in this genome)
(1) Chorismate <=> Prephenate. Reaction R01715 (AN936_10235), as in step 1 of module M00024.
(2) Prephenate <=> L-Arogenate. Oxaloacetate + L-Arogenate <=> L-Aspartate + Prephenate (R01731, EC 2.6.1.57). Catalysed by aromatic-amino-acid transaminase: AN936_02925.
(3) L-Arogenate <=> L-Tyrosine. L-Arogenate + NAD+ <=> L-Tyrosine + CO2 + NADH + H+ (R00732, EC 1.3.1.43). Catalysed by cyclohexadieny/prephenate dehydrogenase: AN936_20265.

## Cysteine biosynthesis, serine => cysteine (module M00021, complete in this genome)
(1) L-Serine <=> O-Acetyl-L-serine. L-Serine + Acetyl-CoA <=> O-Acetyl-L-serine + CoA (R00586, EC 2.3.1.30). Catalysed by serine O-acetyltransferase: AN936_10155.
(2) O-Acetyl-L-serine + Hydrogen sulfide <=> L-Cysteine. O-Acetyl-L-serine + Hydrogen sulfide <=> L-Cysteine + Acetate (R00897, EC 2.5.1.47). Catalysed by cysteine synthase: AN936_08635, AN936_12690.

## Heme biosynthesis, plants and bacteria, glutamate => heme (module M00121, partly present)
(1) L-Glutamate <=> L-Glutamyl-tRNA(Glu). tRNA(Glu) + L-Glutamate + ATP <=> L-Glutamyl-tRNA(Glu) + Diphosphate + AMP (R05578, EC 6.1.1.17). Catalysed by glutamyl-tRNA synthetase: AN936_07470, AN936_20855.
(2) L-Glutamyl-tRNA(Glu) <=> (S)-4-Amino-5-oxopentanoate. Reaction R04109. No gene is listed for this step.
(3) (S)-4-Amino-5-oxopentanoate <=> 5-Aminolevulinate. 5-Aminolevulinate <=> (S)-4-Amino-5-oxopentanoate (R02272, EC 5.4.3.8). Catalysed by glutamate-1-semialdehyde 2,1-aminomutase: AN936_07195.
(4) 5-Aminolevulinate <=> Porphobilinogen. 2 5-Aminolevulinate <=> Porphobilinogen + 2 H2O (R00036, EC 4.2.1.24). Catalysed by porphobilinogen synthase: AN936_16485.
(5) Porphobilinogen <=> Hydroxymethylbilane. 4 Porphobilinogen + H2O <=> Hydroxymethylbilane + 4 Ammonia (R00084, EC 2.5.1.61). Catalysed by hydroxymethylbilane synthase: AN936_20345.
(6) Hydroxymethylbilane <=> Uroporphyrinogen III. Hydroxymethylbilane <=> Uroporphyrinogen III + H2O (R03165, EC 4.2.1.75). Catalysed by uroporphyrinogen-III synthase: AN936_20340.
(7) Uroporphyrinogen III <=> Coproporphyrinogen III. Uroporphyrinogen III <=> Coproporphyrinogen III + 4 CO2 (R03197, EC 4.1.1.37). Catalysed by uroporphyrinogen decarboxylase: AN936_20520.
(8) Coproporphyrinogen III <=> Protoporphyrinogen IX. Coproporphyrinogen III + Oxygen <=> Protoporphyrinogen IX + 2 CO2 + 2 H2O (R03220, EC 1.3.3.3). Catalysed by coproporphyrinogen III oxidase: AN936_09570. Alternatively: Coproporphyrinogen III + 2 S-Adenosyl-L-methionine <=> Protoporphyrinogen IX + 2 CO2 + 2 L-Methionine + 2 5'-Deoxyadenosine (R06895, EC 1.3.98.3). Catalysed by oxygen-independent coproporphyrinogen III oxidase: AN936_19760.
(9) Protoporphyrinogen IX => Protoporphyrin. Protoporphyrinogen IX + 3 Acceptor <=> Protoporphyrin + 3 Reduced acceptor (R12605, EC 1.3.99.-). Catalysed by protoporphyrinogen IX oxidase: AN936_20515.
(10) Protoporphyrin <=> Heme. Protoporphyrin + Fe2+ <=> Heme + 2 H+ (R00310, EC 4.98.1.1). Catalysed by protoporphyrin/coproporphyrin ferrochelatase: hemH (AN936_17630).

## Riboflavin biosynthesis, plants and bacteria, GTP => riboflavin/FMN/FAD (module M00125, partly present)
(1) GTP <=> 2,5-Diamino-6-(5-phospho-D-ribosylamino)pyrimidin-4(3H)-one. GTP + 4 H2O <=> Formate + 2,5-Diamino-6-(5-phospho-D-ribosylamino)pyrimidin-4(3H)-one + 2 Orthophosphate (R00425, EC 3.5.4.25). Catalysed by GTP cyclohydrolase II: AN936_18760; 3,4-dihydroxy 2-butanone 4-phosphate synthase / GTP cyclohydrolase II: AN936_21020.
(2) 2,5-Diamino-6-(5-phospho-D-ribosylamino)pyrimidin-4(3H)-one <=> 5-Amino-6-(5'-phosphoribosylamino)uracil. 2,5-Diamino-6-(5-phospho-D-ribosylamino)pyrimidin-4(3H)-one + H2O <=> 5-Amino-6-(5'-phosphoribosylamino)uracil + Ammonia (R03459, EC 3.5.4.26). Catalysed by diaminohydroxyphosphoribosylaminopyrimidine deaminase / 5-amino-6-(5-phosphoribosylamino)uracil reductase: AN936_20965.
(3) 5-Amino-6-(5'-phosphoribosylamino)uracil <=> 5-Amino-6-(5'-phospho-D-ribitylamino)uracil. 5-Amino-6-(5'-phospho-D-ribitylamino)uracil + NADP+ <=> 5-Amino-6-(5'-phosphoribosylamino)uracil + NADPH + H+ (R03458, EC 1.1.1.193). Catalysed by diaminohydroxyphosphoribosylaminopyrimidine deaminase / 5-amino-6-(5-phosphoribosylamino)uracil reductase: AN936_20965.
(4) 5-Amino-6-(5'-phospho-D-ribitylamino)uracil <=> 5-Amino-6-(1-D-ribitylamino)uracil. Reaction R07280. No gene is listed for this step.
(5) New starting compound: D-Ribulose 5-phosphate <=> L-3,4-Dihydroxybutan-2-one 4-phosphate. D-Ribulose 5-phosphate <=> L-3,4-Dihydroxybutan-2-one 4-phosphate + Formate (R07281, EC 4.1.99.12). Catalysed by 3,4-dihydroxy 2-butanone 4-phosphate synthase / GTP cyclohydrolase II: AN936_21020.
(6) 5-Amino-6-(1-D-ribitylamino)uracil + L-3,4-Dihydroxybutan-2-one 4-phosphate <=> 6,7-Dimethyl-8-(D-ribityl)lumazine. 5-Amino-6-(1-D-ribitylamino)uracil + L-3,4-Dihydroxybutan-2-one 4-phosphate <=> 6,7-Dimethyl-8-(D-ribityl)lumazine + 2 H2O + Orthophosphate (R04457, EC 2.5.1.78). Catalysed by 6,7-dimethyl-8-ribityllumazine synthase: AN936_21015.
(7) 6,7-Dimethyl-8-(D-ribityl)lumazine <=> Riboflavin. 2 6,7-Dimethyl-8-(D-ribityl)lumazine <=> Riboflavin + 5-Amino-6-(1-D-ribitylamino)uracil (R00066, EC 2.5.1.9). Catalysed by riboflavin synthase: AN936_20970.
(8) Riboflavin <=> FMN. ATP + Riboflavin <=> ADP + FMN (R00549, EC 2.7.1.26). Catalysed by riboflavin kinase / FMN adenylyltransferase: AN936_17870.
(9) FMN <=> FAD. ATP + FMN <=> Diphosphate + FAD (R00161, EC 2.7.7.2). Catalysed by riboflavin kinase / FMN adenylyltransferase: AN936_17870.

## C5 isoprenoid biosynthesis, non-mevalonate pathway (module M00096, partly present)
(1) D-Glyceraldehyde 3-phosphate + Pyruvate <=> 1-Deoxy-D-xylulose 5-phosphate. Pyruvate + D-Glyceraldehyde 3-phosphate <=> 1-Deoxy-D-xylulose 5-phosphate + CO2 (R05636, EC 2.2.1.7). Catalysed by 1-deoxy-D-xylulose-5-phosphate synthase: AN936_17905.
(2) 1-Deoxy-D-xylulose 5-phosphate <=> 2-C-Methyl-D-erythritol 4-phosphate. 2-C-Methyl-D-erythritol 4-phosphate + NADP+ <=> 1-Deoxy-D-xylulose 5-phosphate + NADPH + H+ (R05688, EC 1.1.1.267). Catalysed by 1-deoxy-D-xylulose-5-phosphate reductoisomerase: AN936_04290.
(3) 2-C-Methyl-D-erythritol 4-phosphate <=> 4-(Cytidine 5'-diphospho)-2-C-methyl-D-erythritol. 2-C-Methyl-D-erythritol 4-phosphate + CTP <=> 4-(Cytidine 5'-diphospho)-2-C-methyl-D-erythritol + Diphosphate (R05633, EC 2.7.7.60). Catalysed by 2-C-methyl-D-erythritol 4-phosphate cytidylyltransferase / 2-C-methyl-D-erythritol 2,4-cyclodiphosphate synthase: ispDF (AN936_08885).
(4) 4-(Cytidine 5'-diphospho)-2-C-methyl-D-erythritol <=> 2-Phospho-4-(cytidine 5'-diphospho)-2-C-methyl-D-erythritol. 4-(Cytidine 5'-diphospho)-2-C-methyl-D-erythritol + ATP <=> 2-Phospho-4-(cytidine 5'-diphospho)-2-C-methyl-D-erythritol + ADP (R05634, EC 2.7.1.148). Catalysed by 4-diphosphocytidyl-2-C-methyl-D-erythritol kinase: AN936_07600.
(5) 2-Phospho-4-(cytidine 5'-diphospho)-2-C-methyl-D-erythritol <=> 2-C-Methyl-D-erythritol 2,4-cyclodiphosphate. 2-Phospho-4-(cytidine 5'-diphospho)-2-C-methyl-D-erythritol <=> 2-C-Methyl-D-erythritol 2,4-cyclodiphosphate + CMP (R05637, EC 4.6.1.12). Catalysed by 2-C-methyl-D-erythritol 4-phosphate cytidylyltransferase / 2-C-methyl-D-erythritol 2,4-cyclodiphosphate synthase: ispDF.
(6) 2-C-Methyl-D-erythritol 2,4-cyclodiphosphate <=> 1-Hydroxy-2-methyl-2-butenyl 4-diphosphate. 2-C-Methyl-D-erythritol 2,4-cyclodiphosphate + 2 Reduced ferredoxin <=> 1-Hydroxy-2-methyl-2-butenyl 4-diphosphate + H2O + 2 Oxidized ferredoxin (R08689, EC 1.17.7.1). Catalysed by (E)-4-hydroxy-3-methylbut-2-enyl-diphosphate synthase: AN936_06025. Alternatively: 1-Hydroxy-2-methyl-2-butenyl 4-diphosphate + H2O + Oxidized flavodoxin <=> 2-C-Methyl-D-erythritol 2,4-cyclodiphosphate + Reduced flavodoxin (R10859, EC 1.17.7.3). Catalysed by (E)-4-hydroxy-3-methylbut-2-enyl-diphosphate synthase: AN936_06025.
(7) 1-Hydroxy-2-methyl-2-butenyl 4-diphosphate <=> Isopentenyl diphosphate. 1-Hydroxy-2-methyl-2-butenyl 4-diphosphate + 2 Reduced ferredoxin + 2 H+ <=> Isopentenyl diphosphate + 2 Oxidized ferredoxin + H2O (R05884, EC 1.17.7.4). Catalysed by 4-hydroxy-3-methylbut-2-en-1-yl diphosphate reductase: ispH (AN936_07290).
(8) Isopentenyl diphosphate <=> Dimethylallyl diphosphate. Reaction R01123. No gene is listed for this step.

## Lysine biosynthesis, DAP aminotransferase pathway, aspartate => lysine (module M00527, partly present)
(1) L-Aspartate <=> 4-Phospho-L-aspartate. Reaction R00480 (AN936_05680, AN936_13970), as in step 1 of module M00018.
(2) 4-Phospho-L-aspartate <=> L-Aspartate 4-semialdehyde. Reaction R02291 (AN936_16380), as in step 2 of module M00018.
(3) L-Aspartate 4-semialdehyde <=> (2S,4S)-4-Hydroxy-2,3,4,5-tetrahydrodipicolinate. L-Aspartate 4-semialdehyde + Pyruvate <=> (2S,4S)-4-Hydroxy-2,3,4,5-tetrahydrodipicolinate + H2O (R10147, EC 4.3.3.7). Catalysed by 4-hydroxy-tetrahydrodipicolinate synthase: AN936_11775.
(4) (2S,4S)-4-Hydroxy-2,3,4,5-tetrahydrodipicolinate <=> 2,3,4,5-Tetrahydrodipicolinate. 2,3,4,5-Tetrahydrodipicolinate + NAD+ + H2O <=> (2S,4S)-4-Hydroxy-2,3,4,5-tetrahydrodipicolinate + NADH + H+ (R04198, EC 1.17.1.8). Catalysed by 4-hydroxy-tetrahydrodipicolinate reductase: AN936_22325. Alternatively: 2,3,4,5-Tetrahydrodipicolinate + NADP+ + H2O <=> (2S,4S)-4-Hydroxy-2,3,4,5-tetrahydrodipicolinate + NADPH + H+ (R04199, EC 1.17.1.8). Catalysed by 4-hydroxy-tetrahydrodipicolinate reductase: AN936_22325.
(5) 2,3,4,5-Tetrahydrodipicolinate <=> LL-2,6-Diaminoheptanedioate. Reaction R07613. No gene is listed for this step.
(6) LL-2,6-Diaminoheptanedioate <=> meso-2,6-Diaminoheptanedioate (R02735, EC 5.1.1.7). Catalysed by diaminopimelate epimerase: AN936_16450.
(7) meso-2,6-Diaminoheptanedioate <=> L-Lysine. meso-2,6-Diaminoheptanedioate <=> L-Lysine + CO2 (R00451, EC 4.1.1.20). Catalysed by diaminopimelate decarboxylase: AN936_04455, AN936_15660.

## Siroheme biosynthesis, glutamyl-tRNA => siroheme (module M00846, partly present)
(1) L-Glutamyl-tRNA(Glu) <=> (S)-4-Amino-5-oxopentanoate. Reaction R04109. No gene is listed for this step.
(2) (S)-4-Amino-5-oxopentanoate <=> 5-Aminolevulinate. Reaction R02272 (AN936_07195), as in step 3 of module M00121.
(3) 5-Aminolevulinate <=> Porphobilinogen. Reaction R00036 (AN936_16485), as in step 4 of module M00121.
(4) Porphobilinogen <=> Hydroxymethylbilane. Reaction R00084 (AN936_20345), as in step 5 of module M00121.
(5) Hydroxymethylbilane <=> Uroporphyrinogen III. Reaction R03165 (AN936_20340), as in step 6 of module M00121.
